One subsystem of Lactobacillus parabuchneri strain FAM23167 (Tjmoutinho/Lactobacillus), a genome-scale metabolic model of Lentilactobacillus parabuchneri: 12 reactions and 19 genes.
The model file names no subsystems; reactions are grouped by the subsystem or pathway that their identifiers have in BiGG, VMH, KEGG or MetaCyc, so a group may be only a fragment of its pathway.

- 2 Cytochrome c3+ + D-Lactate <=> Pyruvate + 2 H+ + 2 Cytochrome c2+ in the cytosol. (R)-Lactate:ferricytochrome-c 2-oxidoreductase (EC 1.1.2.4), encoded by 152331_._27_._peg_._1058 or 152331_._27_._peg_._2577 or 152331_._27_._peg_._2779 or 152331_._27_._peg_._626.
- O2 + Phosphate + Pyruvate + H+ => CO2 + H2O2 + Acetylphosphate in the cytosol. Pyruvate:oxygen 2-oxidoreductase (phosphorylating) (EC 1.2.3.3), encoded by 152331_._27_._peg_._70 or 152331_._27_._peg_._719.
- PPi + Acetate <=> Phosphate + Acetylphosphate in the cytosol. diphosphate:acetate phosphotransferase (EC 2.7.2.12), encoded by 152331_._27_._peg_._430 or 152331_._27_._peg_._588.
- NAD + D-Lactate <=> NADH + Pyruvate + H+ in the cytosol. (R)-Lactate:NAD+ oxidoreductase (EC 1.1.1.28), encoded by (152331_._27_._peg_._1058 or 152331_._27_._peg_._2577 or 152331_._27_._peg_._2779 or 152331_._27_._peg_._626) or (152331_._27_._peg_._1058 or 152331_._27_._peg_._2577 or 152331_._27_._peg_._2779 or 152331_._27_._peg_._626).
- 2 Cytochrome c3+ + L-Lactate <=> Pyruvate + 2 H+ + 2 Cytochrome c2+ in the cytosol. (S)-Lactate:ferricytochrome-c 2-oxidoreductase (EC 1.1.2.3), encoded by 152331_._27_._peg_._1780 or 152331_._27_._peg_._631 or 152331_._27_._peg_._634.
- ATP + Phosphate + Pyruvate <=> PPi + AMP + Phosphoenolpyruvate + 2 H+ in the cytosol. ATP:pyruvate,phosphate phosphotransferase (EC 2.7.9.1), encoded by 152331_._27_._peg_._1473.
- Phosphate + Oxaloacetate + H+ <=> H2O + CO2 + Phosphoenolpyruvate in the cytosol. phosphate:oxaloacetate carboxy-lyase (adding phosphate;phosphoenolpyruvate-forming) (EC 4.1.1.31), encoded by 152331_._27_._peg_._86.
- Oxaloacetate + H+ => CO2 + Pyruvate in the cytosol. oxaloacetate carboxy-lyase (pyruvate-forming) (EC 1.1.1.38, 1.1.1.40, 4.1.1.112), encoded by 152331_._27_._peg_._2461.
- H2O + NAD + L-Lactaldehyde <=> NADH + 2 H+ + L-Lactate in the cytosol. (S)-lactaldehyde:NAD+ oxidoreductase (EC 1.2.1.-, 1.2.1.21, 1.2.1.22), encoded by 152331_._27_._peg_._96.
- L-Lactate <=> Formate + Acetaldehyde in the cytosol. (S)-lactate acetaldehyde-lyase (formate-forming) (EC 4.1.2.36), encoded by 152331_._27_._peg_._1669 or 152331_._27_._peg_._862.
- NAD + L-Malate => NADH + CO2 + Pyruvate in the cytosol. (S)-malate:NAD+ oxidoreductase (decarboxylating) (EC 1.1.1.38, 1.1.1.39), encoded by 152331_._27_._peg_._1057.
- (R)-S-Lactoylglutathione <=> GSH + 2-Oxopropanal in the cytosol. (R)-S-Lactoylglutathione methylglyoxal-lyase (isomerizing) (EC 4.4.1.5), encoded by 152331_._27_._peg_._1092.

Subsystem: Pyruvate metabolism